Biosynthesis of amino acids - Methanosarcina horonobensis
KEGG pathway mhor01230
Organism: Methanosarcina horonobensis (Prokaryotes > Archaea > Methanobacteriota > Methanosarcina)
Genes are placed on KEGG's reference pathway by orthology. The organism may not use every step.
Class: Pathway map

This map presents a modular architecture of the biosynthesis pathways of twenty amino acids, which may be viewed as consisting of the core part and its extensions. The core part is the KEGG module for conversion of three-carbon compounds from glyceraldehyde-3P to pyruvate, together with the pathways around serine and glycine. This KEGG module is the most conserved one in the KEGG MODULE database and is found in almost all the completely sequenced genomes. The extensions are the pathways containing the reaction modules RM001, RM033, RM032, and RM002 for biosynthesis of branched-chain amino acids (left) and basic amino acids (bottom), and the pathways for biosynthesis of histidine and aromatic amino acids (top right). It is interesting to note that the so-called essential amino acids that cannot be synthesized in human and other organisms generally appear in these extensions. Furthermore, the bottom extension of basic amino acids appears to be most divergent containing multiple pathways for lysine biosynthesis and multiple gene sets for arginine biosynthesis.

## Valine/isoleucine biosynthesis, pyruvate => valine / 2-oxobutanoate => isoleucine (module M00019, complete in this genome)
(1) Pyruvate => (S)-2-Acetolactate. (S)-2-Acetolactate + CO2 <=> 2 Pyruvate (R00226, EC 2.2.1.6). Catalysed by acetolactate synthase I/II/III large subunit: MSHOH_0753, MSHOH_1858, MSHOH_2982; acetolactate synthase I/III small subunit: MSHOH_0754.
(2) (S)-2-Acetolactate <=> 3-Hydroxy-3-methyl-2-oxobutanoic acid (R05071, EC 1.1.1.86). Catalysed by ketol-acid reductoisomerase: MSHOH_0755.
(3) 3-Hydroxy-3-methyl-2-oxobutanoic acid => (R)-2,3-Dihydroxy-3-methylbutanoate. (R)-2,3-Dihydroxy-3-methylbutanoate + NADP+ <=> 3-Hydroxy-3-methyl-2-oxobutanoic acid + NADPH + H+ (R04440, EC 1.1.1.86). Catalysed by ketol-acid reductoisomerase: MSHOH_0755.
- Alternative to steps 2-3: (S)-2-Acetolactate => (R)-2,3-Dihydroxy-3-methylbutanoate. (R)-2,3-Dihydroxy-3-methylbutanoate + NADP+ <=> (S)-2-Acetolactate + NADPH + H+ (R04439, EC 1.1.1.86). Catalysed by ketol-acid reductoisomerase: MSHOH_0755.
(4) (R)-2,3-Dihydroxy-3-methylbutanoate => 3-Methyl-2-oxobutanoic acid. (R)-2,3-Dihydroxy-3-methylbutanoate <=> 3-Methyl-2-oxobutanoic acid + H2O (R04441, EC 4.2.1.9). Catalysed by dihydroxy-acid dehydratase: MSHOH_1251.
(5) 3-Methyl-2-oxobutanoic acid <=> L-Valine. L-Valine + 2-Oxoglutarate <=> 3-Methyl-2-oxobutanoic acid + L-Glutamate (R01214, EC 2.6.1.42). Catalysed by branched-chain amino acid aminotransferase: MSHOH_0343, MSHOH_1507.
(6) New starting compound: 2-Oxobutanoate => (S)-2-Aceto-2-hydroxybutanoate. Pyruvate + 2-Oxobutanoate <=> (S)-2-Aceto-2-hydroxybutanoate + CO2 (R08648, EC 2.2.1.6). Catalysed by acetolactate synthase I/II/III large subunit: MSHOH_0753, MSHOH_1858, MSHOH_2982; acetolactate synthase I/III small subunit: MSHOH_0754.
(7) (S)-2-Aceto-2-hydroxybutanoate <=> (R)-3-Hydroxy-3-methyl-2-oxopentanoate (R05069, EC 1.1.1.86). Catalysed by ketol-acid reductoisomerase: MSHOH_0755.
(8) (R)-3-Hydroxy-3-methyl-2-oxopentanoate => (R)-2,3-Dihydroxy-3-methylpentanoate. (R)-2,3-Dihydroxy-3-methylpentanoate + NADP+ <=> (R)-3-Hydroxy-3-methyl-2-oxopentanoate + NADPH + H+ (R05068, EC 1.1.1.86). Catalysed by ketol-acid reductoisomerase: MSHOH_0755.
(9) (R)-2,3-Dihydroxy-3-methylpentanoate => (S)-3-Methyl-2-oxopentanoic acid. (R)-2,3-Dihydroxy-3-methylpentanoate <=> (S)-3-Methyl-2-oxopentanoic acid + H2O (R05070, EC 4.2.1.9). Catalysed by dihydroxy-acid dehydratase: MSHOH_1251.
(10) (S)-3-Methyl-2-oxopentanoic acid <=> L-Isoleucine. L-Isoleucine + 2-Oxoglutarate <=> (S)-3-Methyl-2-oxopentanoic acid + L-Glutamate (R02199, EC 2.6.1.42). Catalysed by branched-chain amino acid aminotransferase: MSHOH_0343, MSHOH_1507.

## Glycolysis, core module involving three-carbon compounds (module M00002, complete in this genome)
(1) Glycerone phosphate <=> D-Glyceraldehyde 3-phosphate. D-Glyceraldehyde 3-phosphate <=> Glycerone phosphate (R01015, EC 5.3.1.1). Catalysed by triosephosphate isomerase (TIM): MSHOH_0038.
(2) D-Glyceraldehyde 3-phosphate <=> 3-Phospho-D-glyceroyl phosphate. D-Glyceraldehyde 3-phosphate + Orthophosphate + NAD+ <=> 3-Phospho-D-glyceroyl phosphate + NADH + H+ (R01061, EC 1.2.1.59). Catalysed by glyceraldehyde-3-phosphate dehydrogenase (NAD(P)+) (phosphorylating): MSHOH_1621, MSHOH_2523. Alternatively: D-Glyceraldehyde 3-phosphate + Orthophosphate + NADP+ <=> 3-Phospho-D-glyceroyl phosphate + NADPH + H+ (R01063, EC 1.2.1.59). Catalysed by glyceraldehyde-3-phosphate dehydrogenase (NAD(P)+) (phosphorylating): MSHOH_1621, MSHOH_2523.
(3) 3-Phospho-D-glyceroyl phosphate <=> 3-Phospho-D-glycerate. ATP + 3-Phospho-D-glycerate <=> ADP + 3-Phospho-D-glyceroyl phosphate (R01512, EC 2.7.2.3). Catalysed by phosphoglycerate kinase: MSHOH_0958, MSHOH_2524.
(4) 3-Phospho-D-glycerate <=> 2-Phospho-D-glycerate. 2-Phospho-D-glycerate <=> 3-Phospho-D-glycerate (R01518, EC 5.4.2.11, 5.4.2.12). Catalysed by 2,3-bisphosphoglycerate-dependent phosphoglycerate mutase: MSHOH_2351; 2,3-bisphosphoglycerate-independent phosphoglycerate mutase: MSHOH_0495, MSHOH_2520; 2,3-bisphosphoglycerate-independent phosphoglycerate mutase: MSHOH_3991.
(5) 2-Phospho-D-glycerate <=> Phosphoenolpyruvate. 2-Phospho-D-glycerate <=> Phosphoenolpyruvate + H2O (R00658, EC 4.2.1.11). Catalysed by enolase 1/2/3: MSHOH_1848.
(6) Phosphoenolpyruvate => Pyruvate. ATP + Pyruvate <=> ADP + Phosphoenolpyruvate (R00200, EC 2.7.1.40). Catalysed by pyruvate kinase: MSHOH_0710.

## Tryptophan biosynthesis, chorismate => tryptophan (module M00023, complete in this genome)
(1) Chorismate => Anthranilate. Chorismate + Ammonia <=> Anthranilate + Pyruvate + H2O (R00985, EC 4.1.3.27). Catalysed by anthranilate synthase component I: MSHOH_1831; anthranilate synthase component II: MSHOH_1832. Alternatively: Chorismate + L-Glutamine <=> Anthranilate + Pyruvate + L-Glutamate (R00986, EC 4.1.3.27). Catalysed by anthranilate synthase component I: MSHOH_1831; anthranilate synthase component II: MSHOH_1832.
(2) Anthranilate => N-(5-Phospho-D-ribosyl)anthranilate. N-(5-Phospho-D-ribosyl)anthranilate + Diphosphate <=> Anthranilate + 5-Phospho-alpha-D-ribose 1-diphosphate (R01073, EC 2.4.2.18). Catalysed by anthranilate phosphoribosyltransferase: MSHOH_1829.
(3) N-(5-Phospho-D-ribosyl)anthranilate <=> 1-(2-Carboxyphenylamino)-1-deoxy-D-ribulose 5-phosphate (R03509, EC 5.3.1.24). Catalysed by phosphoribosylanthranilate isomerase: MSHOH_1830, MSHOH_2079.
(4) 1-(2-Carboxyphenylamino)-1-deoxy-D-ribulose 5-phosphate => Indoleglycerol phosphate. 1-(2-Carboxyphenylamino)-1-deoxy-D-ribulose 5-phosphate <=> Indoleglycerol phosphate + CO2 + H2O (R03508, EC 4.1.1.48). Catalysed by indole-3-glycerol phosphate synthase: MSHOH_1826.
(5) Indoleglycerol phosphate => L-Tryptophan. L-Serine + Indoleglycerol phosphate <=> L-Tryptophan + D-Glyceraldehyde 3-phosphate + H2O (R02722, EC 4.2.1.20). Catalysed by tryptophan synthase alpha chain: MSHOH_1828; tryptophan synthase beta chain: MSHOH_1827; tryptophan synthase beta chain: MSHOH_3050.

## Ornithine biosynthesis, glutamate => ornithine (module M00028, complete in this genome)
(1) L-Glutamate => N-Acetyl-L-glutamate. Acetyl-CoA + L-Glutamate <=> CoA + N-Acetyl-L-glutamate (R00259, EC 2.3.1.1). Catalysed by amino-acid N-acetyltransferase: MSHOH_0357, MSHOH_3886; glutamate N-acetyltransferase / amino-acid N-acetyltransferase: MSHOH_0976.
(2) N-Acetyl-L-glutamate => N-Acetyl-L-glutamate 5-phosphate. ATP + N-Acetyl-L-glutamate <=> ADP + N-Acetyl-L-glutamate 5-phosphate (R02649, EC 2.7.2.8). Catalysed by acetylglutamate kinase: MSHOH_0108.
(3) N-Acetyl-L-glutamate 5-phosphate => N-Acetyl-L-glutamate 5-semialdehyde. N-Acetyl-L-glutamate 5-semialdehyde + Orthophosphate + NADP+ <=> N-Acetyl-L-glutamate 5-phosphate + NADPH + H+ (R03443, EC 1.2.1.38). Catalysed by N-acetyl-gamma-glutamyl-phosphate reductase: MSHOH_0974.
(4) N-Acetyl-L-glutamate 5-semialdehyde => N-Acetylornithine. N-Acetylornithine + 2-Oxoglutarate <=> N-Acetyl-L-glutamate 5-semialdehyde + L-Glutamate (R02283, EC 2.6.1.11). Catalysed by acetylornithine/N-succinyldiaminopimelate aminotransferase: MSHOH_1021, MSHOH_4005.
(5) N-Acetylornithine => L-Ornithine. N-Acetylornithine + L-Glutamate <=> L-Ornithine + N-Acetyl-L-glutamate (R02282, EC 2.3.1.35). Catalysed by glutamate N-acetyltransferase / amino-acid N-acetyltransferase: MSHOH_0976.

## Isoleucine biosynthesis, pyruvate => 2-oxobutanoate (module M00535, complete in this genome)
(1) Pyruvate => (R)-2-Methylmalate. Acetyl-CoA + Pyruvate + H2O <=> (R)-2-Methylmalate + CoA (R07399, EC 2.3.3.21). Catalysed by (R)-citramalate synthase: MSHOH_0752.
(2) (R)-2-Methylmalate => 2-Methylmaleate. (R)-2-Methylmalate <=> 2-Methylmaleate + H2O (R03896, EC 4.2.1.35). Catalysed by 3-isopropylmalate/(R)-2-methylmalate dehydratase large subunit: MSHOH_2947; 3-isopropylmalate/(R)-2-methylmalate dehydratase small subunit: MSHOH_3918.
(3) 2-Methylmaleate => D-erythro-3-Methylmalate. 2-Methylmaleate + H2O <=> D-erythro-3-Methylmalate (R03898, EC 4.2.1.35). Catalysed by 3-isopropylmalate/(R)-2-methylmalate dehydratase large subunit: MSHOH_2947; 3-isopropylmalate/(R)-2-methylmalate dehydratase small subunit: MSHOH_3918.
(4) D-erythro-3-Methylmalate => 2-Oxobutanoate. 2-Oxobutanoate + CO2 + NADH + H+ <=> D-erythro-3-Methylmalate + NAD+ (R00994, EC 1.1.1.85). Catalysed by 3-isopropylmalate dehydrogenase: MSHOH_3919.

## Serine biosynthesis, glycerate-3P => serine (module M00020, complete in this genome)
(1) 3-Phospho-D-glycerate <=> 3-Phosphonooxypyruvate. 3-Phospho-D-glycerate + NAD+ <=> 3-Phosphonooxypyruvate + NADH + H+ (R01513, EC 1.1.1.95). Catalysed by D-3-phosphoglycerate dehydrogenase / 2-oxoglutarate reductase: MSHOH_3636.
(2) 3-Phosphonooxypyruvate <=> O-Phospho-L-serine. O-Phospho-L-serine + 2-Oxoglutarate <=> 3-Phosphonooxypyruvate + L-Glutamate (R04173, EC 2.6.1.52). Catalysed by phosphoserine aminotransferase: MSHOH_2218.
(3) O-Phospho-L-serine => L-Serine. O-Phospho-L-serine + H2O <=> L-Serine + Orthophosphate (R00582, EC 3.1.3.3). Catalysed by phosphoserine phosphatase: MSHOH_0248.

## Citrate cycle, first carbon oxidation, oxaloacetate => 2-oxoglutarate (module M00010, complete in this genome)
(1) Oxaloacetate + Acetyl-CoA => Citrate. Citrate + CoA <=> Acetyl-CoA + H2O + Oxaloacetate (R00351, EC 2.3.3.1, 2.3.3.3). Catalysed by citrate synthase: MSHOH_3877; citrate (Re)-synthase: MSHOH_0397.
(2) Citrate => Isocitrate. Citrate <=> cis-Aconitate + H2O (R01325, EC 4.2.1.3). Catalysed by aconitate hydratase: MSHOH_3876. Then: Isocitrate <=> cis-Aconitate + H2O (R01900, EC 4.2.1.3). Catalysed by aconitate hydratase: MSHOH_3876. Alternatively: Citrate <=> Isocitrate (R01324, EC 4.2.1.3). Catalysed by aconitate hydratase: MSHOH_3876.
(3) Isocitrate => 2-Oxoglutarate. Isocitrate + NAD+ <=> 2-Oxoglutarate + CO2 + NADH + H+ (R00709, EC 1.1.1.41). Catalysed by isocitrate dehydrogenase (NAD+): MSHOH_0396.

## Proline biosynthesis, glutamate => proline (module M00015, complete in this genome)
(1) L-Glutamate => L-Glutamyl 5-phosphate. ATP + L-Glutamate <=> ADP + L-Glutamyl 5-phosphate (R00239, EC 2.7.2.11). Catalysed by glutamate 5-kinase: MSHOH_0581.
(2) L-Glutamyl 5-phosphate => L-Glutamate 5-semialdehyde. L-Glutamate 5-semialdehyde + Orthophosphate + NADP+ <=> L-Glutamyl 5-phosphate + NADPH + H+ (R03313, EC 1.2.1.41). Catalysed by glutamate-5-semialdehyde dehydrogenase: MSHOH_0580.
(3) L-Glutamate 5-semialdehyde => (S)-1-Pyrroline-5-carboxylate. L-Glutamate 5-semialdehyde <=> (S)-1-Pyrroline-5-carboxylate + H2O (R03314). Non-enzymatic.
(4) (S)-1-Pyrroline-5-carboxylate => L-Proline. L-Proline + NADP+ <=> (S)-1-Pyrroline-5-carboxylate + NADPH + H+ (R01251, EC 1.5.1.2). Catalysed by pyrroline-5-carboxylate reductase: MSHOH_0582, MSHOH_1944.

## Pentose phosphate pathway, archaea, fructose-6P => ribose-5P (module M00580, complete in this genome)
(1) D-Fructose 6-phosphate <=> D-arabino-Hex-3-ulose 6-phosphate. D-arabino-Hex-3-ulose 6-phosphate <=> D-Fructose 6-phosphate (R05339, EC 5.3.1.27). Catalysed by 6-phospho-3-hexuloisomerase: MSHOH_2954; 3-hexulose-6-phosphate synthase / 6-phospho-3-hexuloisomerase: MSHOH_0117.
(2) D-arabino-Hex-3-ulose 6-phosphate <=> D-Ribulose 5-phosphate. D-Ribulose 5-phosphate + Formaldehyde <=> D-arabino-Hex-3-ulose 6-phosphate (R05338, EC 4.1.2.43). Catalysed by bifunctional enzyme Fae/Hps: MSHOH_0037; 3-hexulose-6-phosphate synthase / 6-phospho-3-hexuloisomerase: MSHOH_0117.
(3) D-Ribulose 5-phosphate <=> D-Ribose 5-phosphate. D-Ribose 5-phosphate <=> D-Ribulose 5-phosphate (R01056, EC 5.3.1.6). Catalysed by ribose 5-phosphate isomerase A: MSHOH_2065.

## Arginine biosynthesis, ornithine => arginine (module M00844, complete in this genome)
(1) Carbamoyl phosphate + L-Ornithine => L-Citrulline. Carbamoyl phosphate + L-Ornithine <=> Orthophosphate + L-Citrulline (R01398, EC 2.1.3.3). Catalysed by ornithine carbamoyltransferase: MSHOH_1378.
(2) L-Citrulline + L-Aspartate => N-(L-Arginino)succinate. ATP + L-Citrulline + L-Aspartate <=> AMP + Diphosphate + N-(L-Arginino)succinate (R01954, EC 6.3.4.5). Catalysed by argininosuccinate synthase: MSHOH_1559.
(3) N-(L-Arginino)succinate => L-Arginine + Fumarate. N-(L-Arginino)succinate <=> Fumarate + L-Arginine (R01086, EC 4.3.2.1). Catalysed by argininosuccinate lyase: MSHOH_3034.

## Cysteine biosynthesis, serine => cysteine (module M00021, complete in this genome)
(1) L-Serine => O-Acetyl-L-serine. L-Serine + Acetyl-CoA <=> O-Acetyl-L-serine + CoA (R00586, EC 2.3.1.30). Catalysed by serine O-acetyltransferase: MSHOH_1977.
(2) O-Acetyl-L-serine + Hydrogen sulfide => L-Cysteine. O-Acetyl-L-serine + Hydrogen sulfide <=> L-Cysteine + Acetate (R00897, EC 2.5.1.47). Catalysed by cysteine synthase: MSHOH_1976.

## Lysine biosynthesis, DAP aminotransferase pathway, aspartate => lysine (module M00527, partly present)
(1) L-Aspartate => 4-Phospho-L-aspartate. ATP + L-Aspartate <=> ADP + 4-Phospho-L-aspartate (R00480, EC 2.7.2.4). Catalysed by aspartate kinase: MSHOH_3992.
(2) 4-Phospho-L-aspartate => L-Aspartate 4-semialdehyde. L-Aspartate 4-semialdehyde + Orthophosphate + NADP+ <=> 4-Phospho-L-aspartate + NADPH + H+ (R02291, EC 1.2.1.11). Catalysed by aspartate-semialdehyde dehydrogenase: MSHOH_3767.
(3) L-Aspartate 4-semialdehyde => (2S,4S)-4-Hydroxy-2,3,4,5-tetrahydrodipicolinate. L-Aspartate 4-semialdehyde + Pyruvate <=> (2S,4S)-4-Hydroxy-2,3,4,5-tetrahydrodipicolinate + H2O (R10147, EC 4.3.3.7). Catalysed by 4-hydroxy-tetrahydrodipicolinate synthase: MSHOH_0142.
(4) (2S,4S)-4-Hydroxy-2,3,4,5-tetrahydrodipicolinate => 2,3,4,5-Tetrahydrodipicolinate. 2,3,4,5-Tetrahydrodipicolinate + NAD+ + H2O <=> (2S,4S)-4-Hydroxy-2,3,4,5-tetrahydrodipicolinate + NADH + H+ (R04198, EC 1.17.1.8). Catalysed by 4-hydroxy-tetrahydrodipicolinate reductase: MSHOH_0141. Alternatively: 2,3,4,5-Tetrahydrodipicolinate + NADP+ + H2O <=> (2S,4S)-4-Hydroxy-2,3,4,5-tetrahydrodipicolinate + NADPH + H+ (R04199, EC 1.17.1.8). Catalysed by 4-hydroxy-tetrahydrodipicolinate reductase: MSHOH_0141.
(5) 2,3,4,5-Tetrahydrodipicolinate => LL-2,6-Diaminoheptanedioate. LL-2,6-Diaminoheptanedioate + 2-Oxoglutarate <=> 2,3,4,5-Tetrahydrodipicolinate + L-Glutamate + H2O (R07613, EC 2.6.1.83). Catalysed by LL-diaminopimelate aminotransferase: MSHOH_2595.
(6) LL-2,6-Diaminoheptanedioate => meso-2,6-Diaminoheptanedioate. Reaction R02735. No gene is listed for this step.
(7) meso-2,6-Diaminoheptanedioate => L-Lysine. meso-2,6-Diaminoheptanedioate <=> L-Lysine + CO2 (R00451, EC 4.1.1.20). Catalysed by diaminopimelate decarboxylase: MSHOH_3482.

## Histidine biosynthesis, PRPP => histidine (module M00026, partly present)
(1) 5-Phospho-alpha-D-ribose 1-diphosphate => 1-(5-Phospho-D-ribosyl)-ATP. 1-(5-Phospho-D-ribosyl)-ATP + Diphosphate <=> ATP + 5-Phospho-alpha-D-ribose 1-diphosphate (R01071, EC 2.4.2.17). Catalysed by ATP phosphoribosyltransferase: MSHOH_3902.
(2) 1-(5-Phospho-D-ribosyl)-ATP => Phosphoribosyl-AMP. 1-(5-Phospho-D-ribosyl)-ATP + H2O <=> Phosphoribosyl-AMP + Diphosphate (R04035, EC 3.6.1.31). Catalysed by phosphoribosyl-ATP pyrophosphohydrolase: MSHOH_2948.
(3) Phosphoribosyl-AMP => 5-(5-Phospho-D-ribosylaminoformimino)-1-(5-phosphoribosyl)-imidazole-4-carboxamide. Phosphoribosyl-AMP + H2O <=> 5-(5-Phospho-D-ribosylaminoformimino)-1-(5-phosphoribosyl)-imidazole-4-carboxamide (R04037, EC 3.5.4.19). Catalysed by phosphoribosyl-AMP cyclohydrolase: MSHOH_3327.
(4) 5-(5-Phospho-D-ribosylaminoformimino)-1-(5-phosphoribosyl)-imidazole-4-carboxamide <=> N-(5'-Phospho-D-1'-ribulosylformimino)-5-amino-1-(5''-phospho-D-ribosyl)-4-imidazolecarboxamide (R04640, EC 5.3.1.16). Catalysed by phosphoribosylformimino-5-aminoimidazole carboxamide ribotide isomerase: MSHOH_0242, MSHOH_3901.
(5) N-(5'-Phospho-D-1'-ribulosylformimino)-5-amino-1-(5''-phospho-D-ribosyl)-4-imidazolecarboxamide => D-erythro-1-(Imidazol-4-yl)glycerol 3-phosphate. N-(5'-Phospho-D-1'-ribulosylformimino)-5-amino-1-(5''-phospho-D-ribosyl)-4-imidazolecarboxamide + L-Glutamine <=> D-erythro-1-(Imidazol-4-yl)glycerol 3-phosphate + 1-(5'-Phosphoribosyl)-5-amino-4-imidazolecarboxamide + L-Glutamate (R04558, EC 4.3.2.10). Catalysed by imidazole glycerol-phosphate synthase subunit HisF: MSHOH_3675; imidazole glycerol-phosphate synthase subunit HisH: MSHOH_3321.
(6) D-erythro-1-(Imidazol-4-yl)glycerol 3-phosphate => 3-(Imidazol-4-yl)-2-oxopropyl phosphate. D-erythro-1-(Imidazol-4-yl)glycerol 3-phosphate <=> 3-(Imidazol-4-yl)-2-oxopropyl phosphate + H2O (R03457, EC 4.2.1.19). Catalysed by imidazoleglycerol-phosphate dehydratase: MSHOH_3900.
(7) 3-(Imidazol-4-yl)-2-oxopropyl phosphate => L-Histidinol phosphate. L-Histidinol phosphate + 2-Oxoglutarate <=> 3-(Imidazol-4-yl)-2-oxopropyl phosphate + L-Glutamate (R03243, EC 2.6.1.9). Catalysed by histidinol-phosphate aminotransferase: MSHOH_4006.
(8) L-Histidinol phosphate => L-Histidinol. Reaction R03013. No gene is listed for this step.
(9) L-Histidinol => L-Histidinal. L-Histidinol + NAD+ <=> L-Histidinal + NADH + H+ (R03012, EC 1.1.1.23). Catalysed by histidinol dehydrogenase: MSHOH_3053.
(10) L-Histidinal => L-Histidine. L-Histidinal + H2O + NAD+ <=> L-Histidine + NADH + H+ (R01163, EC 1.1.1.23). Catalysed by histidinol dehydrogenase: MSHOH_3053.

## Methionine biosynthesis, aspartate => homoserine => methionine (module M00017, partly present)
(1) L-Aspartate => 4-Phospho-L-aspartate. Reaction R00480 (MSHOH_3992), as in step 1 of module M00527.
(2) 4-Phospho-L-aspartate => L-Aspartate 4-semialdehyde. Reaction R02291 (MSHOH_3767), as in step 2 of module M00527.
(3) L-Aspartate 4-semialdehyde => L-Homoserine. L-Homoserine + NAD+ <=> L-Aspartate 4-semialdehyde + NADH + H+ (R01773, EC 1.1.1.3). Catalysed by homoserine dehydrogenase: MSHOH_2567. Alternatively: L-Homoserine + NADP+ <=> L-Aspartate 4-semialdehyde + NADPH + H+ (R01775, EC 1.1.1.3). Catalysed by homoserine dehydrogenase: MSHOH_2567.
(4) L-Homoserine => O-Succinyl-L-homoserine. Succinyl-CoA + L-Homoserine <=> CoA + O-Succinyl-L-homoserine (R01777, EC 2.3.1.46). Catalysed by homoserine O-acetyltransferase/O-succinyltransferase: MSHOH_1971.
(5) O-Succinyl-L-homoserine => L-Cystathionine. Reaction R03260. No gene is listed for this step.
(6) From the product of step 3: L-Homoserine => O-Phospho-L-homoserine. Reaction R01771. No gene is listed for this step.
(7) O-Phospho-L-homoserine => L-Cystathionine. Reaction R13363. No gene is listed for this step.
(8) L-Cystathionine => L-Homocysteine. Reaction R01286. No gene is listed for this step.
(9) L-Homocysteine => L-Methionine. 5-Methyltetrahydropteroyltri-L-glutamate + L-Homocysteine <=> Tetrahydropteroyltri-L-glutamate + L-Methionine (R04405, EC 2.1.1.14). Catalysed by 5-methyltetrahydropteroyltriglutamate--homocysteine methyltransferase: MSHOH_3089, MSHOH_4058, MSHOH_4059.

## Shikimate pathway, phosphoenolpyruvate + erythrose-4P => chorismate (module M00022, partly present)
(1) Phosphoenolpyruvate + D-Erythrose 4-phosphate => 2-Dehydro-3-deoxy-D-arabino-heptonate 7-phosphate. Reaction R01826. No gene is listed for this step.
(2) 2-Dehydro-3-deoxy-D-arabino-heptonate 7-phosphate => 3-Dehydroquinate. Reaction R03083. No gene is listed for this step.
(3) 3-Dehydroquinate => 3-Dehydroshikimate. 3-Dehydroquinate <=> 3-Dehydroshikimate + H2O (R03084, EC 4.2.1.10). Catalysed by 3-dehydroquinate dehydratase I: MSHOH_0048.
(4) 3-Dehydroshikimate => Shikimate. Shikimate + NADP+ <=> 3-Dehydroshikimate + NADPH + H+ (R02413, EC 1.1.1.25). Catalysed by shikimate dehydrogenase: MSHOH_0047.
(5) Shikimate => Shikimate 3-phosphate. ATP + Shikimate <=> ADP + Shikimate 3-phosphate (R02412, EC 2.7.1.71). Catalysed by shikimate kinase: MSHOH_2087, MSHOH_2959.
(6) Shikimate 3-phosphate => 5-O-(1-Carboxyvinyl)-3-phosphoshikimate. Phosphoenolpyruvate + Shikimate 3-phosphate <=> Orthophosphate + 5-O-(1-Carboxyvinyl)-3-phosphoshikimate (R03460, EC 2.5.1.19). Catalysed by 3-phosphoshikimate 1-carboxyvinyltransferase: MSHOH_0086.
(7) 5-O-(1-Carboxyvinyl)-3-phosphoshikimate => Chorismate. 5-O-(1-Carboxyvinyl)-3-phosphoshikimate <=> Chorismate + Orthophosphate (R01714, EC 4.2.3.5). Catalysed by chorismate synthase: MSHOH_3667.

## Phenylalanine biosynthesis, chorismate => phenylpyruvate => phenylalanine (module M00024, partly present)
(1) Chorismate <=> Prephenate (R01715, EC 5.4.99.5). Catalysed by chorismate mutase: MSHOH_2960.
(2) Prephenate => Phenylpyruvate. Prephenate <=> Phenylpyruvate + H2O + CO2 (R01373, EC 4.2.1.51). Catalysed by prephenate dehydratase: MSHOH_1097.
(3) Phenylpyruvate => L-Phenylalanine. L-Phenylalanine + 2-Oxoglutarate <=> Phenylpyruvate + L-Glutamate (R00694, EC 2.6.1.1, 2.6.1.9). Catalysed by aspartate aminotransferase: MSHOH_1264, MSHOH_2953; histidinol-phosphate aminotransferase: MSHOH_4006.

## Tyrosine biosynthesis, chorismate => HPP => tyrosine (module M00025, partly present)
(1) Chorismate => Prephenate. Reaction R01715 (MSHOH_2960), as in step 1 of module M00024.
(2) Prephenate => 3-(4-Hydroxyphenyl)pyruvate. Prephenate + NAD+ <=> 3-(4-Hydroxyphenyl)pyruvate + CO2 + NADH + H+ (R01728, EC 1.3.1.12). Catalysed by prephenate dehydrogenase: MSHOH_0046.
(3) 3-(4-Hydroxyphenyl)pyruvate => L-Tyrosine. L-Tyrosine + 2-Oxoglutarate <=> 3-(4-Hydroxyphenyl)pyruvate + L-Glutamate (R00734, EC 2.6.1.1, 2.6.1.9). Catalysed by aspartate aminotransferase: MSHOH_1264, MSHOH_2953; histidinol-phosphate aminotransferase: MSHOH_4006.

## Further reactions
- N-Succinyl-2-L-amino-6-oxoheptanedioate => N-Succinyl-LL-2,6-diaminoheptanedioate. N-Succinyl-LL-2,6-diaminoheptanedioate + 2-Oxoglutarate <=> N-Succinyl-2-L-amino-6-oxoheptanedioate + L-Glutamate (R04475, EC 2.6.1.17). Catalysed by acetylornithine/N-succinyldiaminopimelate aminotransferase: MSHOH_1021, MSHOH_4005.
- L-Methionine => S-Adenosyl-L-methionine. Orthophosphate + Diphosphate + S-Adenosyl-L-methionine <=> ATP + L-Methionine + H2O (R00177, EC 2.5.1.6). Catalysed by S-adenosylmethionine synthetase: MSHOH_3273, MSHOH_3903.
- S-Adenosyl-L-methionine <=> S-Adenosyl-L-homocysteine (R10404, EC 2.1.1.-). Catalysed by putative AdoMet-dependent methyltransferase: MSHOH_3971.
- L-Arginine => L-Ornithine + Urea. L-Arginine + H2O <=> L-Ornithine + Urea (R00551, EC 3.5.3.1). Catalysed by arginase: MSHOH_0926.
- 2-Oxoglutarate + Acetyl-CoA => (R)-2-Hydroxybutane-1,2,4-tricarboxylate. Acetyl-CoA + H2O + 2-Oxoglutarate <=> (R)-2-Hydroxybutane-1,2,4-tricarboxylate + CoA (R00271, EC 2.3.3.14). Catalysed by methanogen homocitrate synthase: MSHOH_1618.
- (R)-2-Hydroxybutane-1,2,4-tricarboxylate => (Z)-But-1-ene-1,2,4-tricarboxylate. (R)-2-Hydroxybutane-1,2,4-tricarboxylate <=> (Z)-But-1-ene-1,2,4-tricarboxylate + H2O (R03444, EC 4.2.1.114). Catalysed by methanogen homoaconitase large subunit: MSHOH_1131; methanogen homoaconitase small subunit: MSHOH_0786.
- (Z)-But-1-ene-1,2,4-tricarboxylate => Homoisocitrate. Homoisocitrate <=> (Z)-But-1-ene-1,2,4-tricarboxylate + H2O (R04371, EC 4.2.1.114). Catalysed by methanogen homoaconitase large subunit: MSHOH_1131; methanogen homoaconitase small subunit: MSHOH_0786.
- (R)-2-Hydroxybutane-1,2,4-tricarboxylate <=> Homoisocitrate (R09720, EC 4.2.1.114). Catalysed by methanogen homoaconitase large subunit: MSHOH_1131; methanogen homoaconitase small subunit: MSHOH_0786.
- Homoisocitrate => 2-Oxoadipate. Homoisocitrate + NAD+ <=> 2-Oxoadipate + CO2 + NADH + H+ (R01934, EC 1.1.1.87). Catalysed by methanogen homoisocitrate dehydrogenase: MSHOH_0789.
- O-Phospho-L-homoserine => L-Threonine. O-Phospho-L-homoserine + H2O <=> L-Threonine + Orthophosphate (R01466, EC 4.2.3.1). Catalysed by threonine synthase: MSHOH_1213.
- D-Fructose 1,6-bisphosphate <=> D-Glyceraldehyde 3-phosphate. D-Fructose 1,6-bisphosphate <=> Glycerone phosphate + D-Glyceraldehyde 3-phosphate (R01068, EC 4.1.2.13). Catalysed by fructose-bisphosphate aldolase / 6-deoxy-5-ketofructose 1-phosphate synthase: MSHOH_0711; fructose-bisphosphate aldolase / 2-amino-3,7-dideoxy-D-threo-hept-6-ulosonate synthase: MSHOH_0050, MSHOH_3760.
- L-Arogenate => L-Phenylalanine. L-Arogenate <=> L-Phenylalanine + H2O + CO2 (R00691, EC 4.2.1.51). Catalysed by prephenate dehydratase: MSHOH_1097.
- D-Ribose 5-phosphate => 5-Phospho-alpha-D-ribose 1-diphosphate. ATP + D-Ribose 5-phosphate <=> AMP + 5-Phospho-alpha-D-ribose 1-diphosphate (R01049, EC 2.7.6.1). Catalysed by ribose-phosphate pyrophosphokinase: MSHOH_3123.
- Pyruvate => Oxaloacetate. ATP + Pyruvate + HCO3- <=> ADP + Orthophosphate + Oxaloacetate (R00344, EC 6.4.1.1). Catalysed by pyruvate carboxylase subunit A: MSHOH_3547; pyruvate carboxylase subunit B: MSHOH_3548.
- 3-Methyl-2-oxobutanoic acid => alpha-Isopropylmalate. alpha-Isopropylmalate + CoA <=> Acetyl-CoA + 3-Methyl-2-oxobutanoic acid + H2O (R01213, EC 2.3.3.13). Catalysed by 2-isopropylmalate synthase: MSHOH_0032.
- alpha-Isopropylmalate => (2R,3S)-3-Isopropylmalate. (2R,3S)-3-Isopropylmalate <=> alpha-Isopropylmalate (R10170, EC 4.2.1.33). Catalysed by 3-isopropylmalate/(R)-2-methylmalate dehydratase large subunit: MSHOH_2947; 3-isopropylmalate/(R)-2-methylmalate dehydratase small subunit: MSHOH_3918.
- (2R,3S)-3-Isopropylmalate => 4-Methyl-2-oxopentanoate. (2R,3S)-3-Isopropylmalate + NAD+ <=> 4-Methyl-2-oxopentanoate + CO2 + NADH + H+ (R10052, EC 1.1.1.85). Catalysed by 3-isopropylmalate dehydrogenase: MSHOH_3919.
- L-Aspartate <=> Oxaloacetate. L-Aspartate + 2-Oxoglutarate <=> Oxaloacetate + L-Glutamate (R00355, EC 2.6.1.1). Catalysed by aspartate aminotransferase: MSHOH_1264, MSHOH_2953.
- L-Aspartate => L-Asparagine. ATP + L-Aspartate + L-Glutamine + H2O <=> AMP + Diphosphate + L-Asparagine + L-Glutamate (R00578, EC 6.3.5.4). Catalysed by asparagine synthase (glutamine-hydrolysing): MSHOH_0175, MSHOH_1590, MSHOH_4060.
- L-Glutamate => L-Glutamine. ATP + L-Glutamate + Ammonia <=> ADP + Orthophosphate + L-Glutamine (R00253, EC 6.3.1.2). Catalysed by glutamine synthetase: MSHOH_0439, MSHOH_1572.
- L-Glutamine => L-Glutamate. 2 L-Glutamate + NADP+ <=> L-Glutamine + 2-Oxoglutarate + NADPH + H+ (R00114, EC 1.4.1.13). Catalysed by glutamate synthase (NADPH) small chain: MSHOH_0762.
- Glycine <=> L-Serine. 5,10-Methylenetetrahydrofolate + Glycine + H2O <=> Tetrahydrofolate + L-Serine (R00945, EC 2.1.2.1). Catalysed by glycine hydroxymethyltransferase: MSHOH_3065.
- D-Fructose 6-phosphate <=> D-Fructose 1,6-bisphosphate. ADP + D-Fructose 6-phosphate <=> AMP + D-Fructose 1,6-bisphosphate (R05805, EC 2.7.1.146). Catalysed by ADP-dependent phosphofructokinase/glucokinase: MSHOH_0977, MSHOH_0978.
- (S)-1-Pyrroline-5-carboxylate => L-Proline. L-Proline + NAD+ <=> (S)-1-Pyrroline-5-carboxylate + NADH + H+ (R01248, EC 1.5.1.2). Catalysed by pyrroline-5-carboxylate reductase: MSHOH_0582, MSHOH_1944.
- O-Phospho-L-serine => L-Cysteine. O-Phospho-L-serine + Hydrogen sulfide <=> L-Cysteine + Orthophosphate (R07274, EC 2.5.1.47). Catalysed by cysteine synthase: MSHOH_1976.
- L-Histidinol => L-Histidine. L-Histidinol + 2 NAD+ + H2O <=> L-Histidine + 2 NADH + 2 H+ (R01158, EC 1.1.1.23). Catalysed by histidinol dehydrogenase: MSHOH_3053.
- L-Leucine <=> 4-Methyl-2-oxopentanoate. L-Leucine + 2-Oxoglutarate <=> 4-Methyl-2-oxopentanoate + L-Glutamate (R01090, EC 2.6.1.42). Catalysed by branched-chain amino acid aminotransferase: MSHOH_0343, MSHOH_1507.

## Modules complete in this genome
- Valine/isoleucine biosynthesis, pyruvate => valine / 2-oxobutanoate => isoleucine (M00019)
- Serine biosynthesis, glycerate-3P => serine (M00020)
- Cysteine biosynthesis, serine => cysteine (M00021)
- Tryptophan biosynthesis, chorismate => tryptophan (M00023)
- Ornithine biosynthesis, glutamate => ornithine (M00028)
- Citrate cycle, first carbon oxidation, oxaloacetate => 2-oxoglutarate (M00010)
- Glycolysis, core module involving three-carbon compounds (M00002)
- PRPP biosynthesis, ribose-5P => PRPP (M00005)
- Proline biosynthesis, glutamate => proline (M00015)
- Isoleucine biosynthesis, pyruvate => 2-oxobutanoate (M00535)
- 2-Oxocarboxylic acid chain extension, 2-oxoglutarate => 2-oxoadipate => 2-oxopimelate => 2-oxosuberate (M00608)
- Pentose phosphate pathway, archaea, fructose-6P => ribose-5P (M00580)
- Leucine biosynthesis, 2-oxoisovalerate => 2-oxoisocaproate (M00432)
- Arginine biosynthesis, ornithine => arginine (M00844)
